One subsystem of Path2Models BMID000000142680, a genome-scale metabolic model of Candidatus Kinetoplastibacterium blastocrithidii TCC012E: 1 reaction and 1 gene.
The model assigns no subsystems; reactions are grouped by the KEGG pathway of their KEGG reaction, so a group may be only a fragment of its pathway. Arrows are two-way because the pipeline did not curate directions.

1. sedoheptulose-7-phosphate:D-glyceraldehyde-3-phosphate glycolaldehydetransferase, EC 2.2.1.-, 2.2.1.1
   sedoheptulose 7-phosphate(2-) + 1-deoxy-1-imino-D-erythrose 4-phosphate <=> 3-amino-3-deoxy-D-fructose 6-phosphate + D-ribose 5-phosphate  (intracellular)
   Genes: BCUE_0350
   KEGG R06590

Subsystem: Biosynthesis of ansamycins